oleate beta-oxidation (reductase-dependent, yeast) in an organism or community that the file does not name
Subsystem of bsubtilis (hollowjellyfish0405/GEM-Analysis-gapseq-AlphaGEM-Zebrafish), a genome-scale metabolic model of an organism or community that the file does not name. It holds 5 reactions and 1 gene.

reaction | equation | compartment | EC | gene rule | PMID
3-cis-Dodecenoyl-CoA delta3-cis-delta2-trans-isomerase | (3Z)-Dodecenoyl-CoA ⇌ H+ + (2E)-Dodecenoyl-CoA | cytosol | 5.3.3.8 | sp_O32178_O32178 | -
cis,cis-3,6-Dodecadienoyl-CoA delta3-cis-delta2-trans-isomerase | cis,cis-3,6-Dodecadienoyl-CoA ⇌ trans,cis-Lauro-2,6-dienoyl-CoA | cytosol | 5.3.3.8 | sp_O32178_O32178 | -
hexadecenoyl-coa cis-trans isomerization | Hexadecenoyl-CoA → H+ + (2E)-Hexadecenoyl-CoA | cytosol | 5.3.3.8 | sp_O32178_O32178 | -
Octadecenoyl-coa cis-trans isomerization | Octadecenoyl-CoA → (2E)-Octadecenoyl-CoA | cytosol | 5.3.3.8 | sp_O32178_O32178 | -
tetradecenoyl-coa cis-trans isomerization | Tetradecenoyl-CoA → H+ + (2E)-Tetradecenoyl-CoA | cytosol | 5.3.3.8 | sp_O32178_O32178 | -